AGORA2 Salmonella enterica subsp enterica serovar Enteritidis str 607308 16: Urea cycle
Organism: Salmonella enterica subsp enterica serovar Enteritidis str 607308 16
7 reactions and 10 genes.

- Acetyl-CoA + L-glutamate → N-acetyl-L-glutamate(2-) + CoA + H+ in the cytosol. N-acetylglutamate synthase (EC 2.3.1.1), encoded by 887068.3.3215_1.peg.
- N(2)-acetyl-L-ornithine + H2O ⇌ Acetate + Ornithine in the cytosol. Acetylornithine deacetylase, reversible (EC 3.5.1.14, 3.5.1.16), encoded by 887068.3.1627_10.peg or 887068.3.3597_8.peg or 887068.3.4708_14.peg.
- Carbamoyl phosphate + Ornithine ⇌ L-citrulline + H+ + phosphate in the cytosol. ornithine carbamoyltransferase (EC 2.1.3.3), encoded by 887068.3.3716_21.peg or 887068.3.3722_21.peg.
- H+ + Ornithine → CO2 + Putrescine in the cytosol. Ornithine Decarboxylase (EC 4.1.1.17), encoded by SEEE0816_RS43510 or SEEE0816_RS43055.
- S-Adenosylmethioninamine + Putrescine → 5-Methylthioadenosine + H+ + Spermidine in the cytosol. Spermidine Synthase (EC 2.5.1.16), encoded by SEEE0816_RS31535.
- 2-acetamido-5-oxopentanoate + NADP+ + phosphate ⇌ N-acetyl-L-gamma-glutamyl phosphate(3-) + H+ + NADPH in the cytosol. N-acetyl-g-glutamyl-phosphate reductase (EC 1.2.1.38), encoded by 887068.3.743.peg.
- L-Glutamate 5-semialdehyde → 1-Pyrroline-5-carboxylate + H2O + H+ in the cytosol. L-Glutamate 5-Semialdehyde Dehydratase (Spontaneous), no gene assigned.